A KEGG organism pathway
Organism: Pectobacterium odoriferum (Prokaryotes > Bacteria > Enterobacteria > Pectobacterium) (part 2 of 2)
Genes are placed on KEGG's reference pathway by orthology. The organism may not use every step.

Further reactions:
Succinate semialdehyde <=> Succinate. Succinate semialdehyde + NADP+ + H2O <=> Succinate + NADPH + H+ (R00714, EC 1.2.1.16, 1.2.1.79). Catalysed by succinate-semialdehyde dehydrogenase / glutarate-semialdehyde dehydrogenase: gabD.
(S)-3-Hydroxybutanoyl-CoA <=> Acetoacetyl-CoA. (S)-3-Hydroxybutanoyl-CoA + NADP+ <=> Acetoacetyl-CoA + NADPH + H+ (R01976, EC 1.1.1.157). Catalysed by 3-hydroxybutyryl-CoA dehydrogenase: BCS7_13605.
L-Glutamate <=> L-Glutamine. 2 L-Glutamate + NADP+ <=> L-Glutamine + 2-Oxoglutarate + NADPH + H+ (R00114, EC 1.4.1.13). Catalysed by glutamate synthase (NADPH) large chain: gltB; glutamate synthase (NADPH) small chain: BCS7_01535.
2-Oxoglutarate <=> Succinyl-CoA. 2-Oxoglutarate + CoA + NAD+ <=> Succinyl-CoA + CO2 + NADH + H+ (R08549, EC 1.2.1.105). Catalysed by 2-oxoglutarate dehydrogenase E1 component: BCS7_06360; dihydrolipoyl dehydrogenase: BCS7_17865; 2-oxoglutarate dehydrogenase E2 component (dihydrolipoamide succinyltransferase): BCS7_06365.
4-Aminobutanoate <=> Succinate semialdehyde. 4-Aminobutanoate + 2-Oxoglutarate <=> Succinate semialdehyde + L-Glutamate (R01648, EC 2.6.1.19). Catalysed by 4-aminobutyrate aminotransferase: BCS7_11405.
L-Glutamate <=> L-Glutamyl-tRNA(Glu). tRNA(Glu) + L-Glutamate + ATP <=> L-Glutamyl-tRNA(Glu) + Diphosphate + AMP (R05578, EC 6.1.1.17). Catalysed by glutamyl-tRNA synthetase: gltX (BCS7_15635).
L-Glutamyl-tRNA(Glu) <=> (S)-4-Amino-5-oxopentanoate. L-Glutamyl-tRNA(Glu) + NADPH + H+ <=> (S)-4-Amino-5-oxopentanoate + tRNA(Glu) + NADP+ (R04109, EC 1.2.1.70). Catalysed by glutamyl-tRNA reductase: hemA (BCS7_10795).
(S)-4-Amino-5-oxopentanoate <=> 5-Aminolevulinate. 5-Aminolevulinate <=> (S)-4-Amino-5-oxopentanoate (R02272, EC 5.4.3.8). Catalysed by glutamate-1-semialdehyde 2,1-aminomutase: BCS7_15735.
5-Aminolevulinate <=> Porphobilinogen. 2 5-Aminolevulinate <=> Porphobilinogen + 2 H2O (R00036, EC 4.2.1.24). Catalysed by porphobilinogen synthase: BCS7_00815.
Porphobilinogen <=> Hydroxymethylbilane. 4 Porphobilinogen + H2O <=> Hydroxymethylbilane + 4 Ammonia (R00084, EC 2.5.1.61). Catalysed by hydroxymethylbilane synthase: hemC (BCS7_19890).
Hydroxymethylbilane <=> Uroporphyrinogen III. Hydroxymethylbilane <=> Uroporphyrinogen III + H2O (R03165, EC 4.2.1.75). Catalysed by uroporphyrinogen-III synthase: hemD (BCS7_19895).
Uroporphyrinogen III <=> Precorrin 2. 2 S-Adenosyl-L-methionine + Uroporphyrinogen III <=> 2 S-Adenosyl-L-homocysteine + Precorrin 2 (R03194, EC 2.1.1.107). Catalysed by uroporphyrin-III C-methyltransferase / precorrin-2 dehydrogenase / sirohydrochlorin ferrochelatase: BCS7_16965, cysG (BCS7_19325); uroporphyrin-III C-methyltransferase: BCS7_13955; uroporphyrin-III C-methyltransferase: BCS7_19900.
Precorrin 2 <=> Sirohydrochlorin. Precorrin 2 + NAD+ <=> Sirohydrochlorin + NADH + H+ (R03947, EC 1.3.1.76). Catalysed by uroporphyrin-III C-methyltransferase / precorrin-2 dehydrogenase / sirohydrochlorin ferrochelatase: BCS7_16965, cysG.
Isocitrate <=> Glyoxylate. Isocitrate <=> Succinate + Glyoxylate (R00479, EC 4.1.3.1). Catalysed by isocitrate/methylisocitrate lyase: BCS7_18820.
3-Phospho-D-glycerate <=> 3-Phosphonooxypyruvate. 3-Phospho-D-glycerate + NAD+ <=> 3-Phosphonooxypyruvate + NADH + H+ (R01513, EC 1.1.1.95). Catalysed by D-3-phosphoglycerate dehydrogenase / 2-oxoglutarate reductase: BCS7_13910, BCS7_18425.
Glycerone phosphate <=> Methylglyoxal. Glycerone phosphate <=> Methylglyoxal + Orthophosphate (R01016, EC 4.2.3.3). Catalysed by methylglyoxal synthase: BCS7_12745.
D-Ribose 5-phosphate <=> 5-Phospho-alpha-D-ribose 1-diphosphate. ATP + D-Ribose 5-phosphate <=> AMP + 5-Phospho-alpha-D-ribose 1-diphosphate (R01049, EC 2.7.6.1). Catalysed by ribose-phosphate pyrophosphokinase: BCS7_10810.
D-Lysine <=> 6-Amino-2-oxohexanoate. D-Lysine + 2-Oxo acid <=> 6-Amino-2-oxohexanoate + D-Amino acid (R02851, EC 2.6.1.21). Catalysed by D-alanine transaminase: BCS7_14775.
L-Serine <=> O-Acetyl-L-serine. L-Serine + Acetyl-CoA <=> O-Acetyl-L-serine + CoA (R00586, EC 2.3.1.30). Catalysed by serine O-acetyltransferase: cysE (BCS7_00685).
Hydrogen sulfide + O-Acetyl-L-serine <=> Acetate + L-Cysteine. O-Acetyl-L-serine + Hydrogen sulfide <=> L-Cysteine + Acetate (R00897, EC 2.5.1.47). Catalysed by cysteine synthase: BCS7_03955.
L-Serine <=> 5,10-Methylenetetrahydromethanopterin. L-Serine + 5,6,7,8-Tetrahydromethanopterin <=> 5,10-Methylenetetrahydromethanopterin + Glycine + H2O (R09099, EC 2.1.2.1). Catalysed by glycine hydroxymethyltransferase: BCS7_15425, glyA.
2-Phospho-D-glycerate <=> 3-Phospho-D-glycerate (R01518, EC 5.4.2.11). Catalysed by 2,3-bisphosphoglycerate-dependent phosphoglycerate mutase: gpmA (BCS7_06475); 2,3-bisphosphoglycerate-dependent phosphoglycerate mutase: BCS7_18385.
alpha-D-Glucose 6-phosphate <=> beta-D-Fructose 6-phosphate (R02740, EC 5.3.1.9). Catalysed by glucose-6-phosphate isomerase: pgi.
4-Hydroxybenzoate <=> Phenol. 4-Hydroxybenzoate <=> Phenol + CO2 (R01238, EC 4.1.1.61). Catalysed by flavin prenyltransferase: BCS7_14255.
S-(Hydroxymethyl)glutathione <=> S-Formylglutathione. S-(Hydroxymethyl)glutathione + NAD+ <=> S-Formylglutathione + NADH + H+ (R06983, EC 1.1.1.284). Catalysed by S-(hydroxymethyl)glutathione dehydrogenase / alcohol dehydrogenase: BCS7_08340.
S-Formylglutathione <=> Formate. S-Formylglutathione + H2O <=> Formate + Glutathione (R00527, EC 3.1.2.12). Catalysed by S-formylglutathione hydrolase: BCS7_08335.
D-Gluconic acid <=> 6-Phospho-D-gluconate. ATP + D-Gluconic acid <=> ADP + 6-Phospho-D-gluconate (R01737, EC 2.7.1.12). Catalysed by gluconokinase: idnK (BCS7_19745).
2-Dehydro-3-deoxy-D-gluconate <=> (4S)-4,6-Dihydroxy-2,5-dioxohexanoate. 2-Dehydro-3-deoxy-D-gluconate + NAD+ <=> (4S)-4,6-Dihydroxy-2,5-dioxohexanoate + NADH + H+ (R01542, EC 1.1.1.127). Catalysed by 2-dehydro-3-deoxy-D-gluconate 5-dehydrogenase: BCS7_09870.
L-Aspartate 4-semialdehyde <=> (2S,4S)-4-Hydroxy-2,3,4,5-tetrahydrodipicolinate. L-Aspartate 4-semialdehyde + Pyruvate <=> (2S,4S)-4-Hydroxy-2,3,4,5-tetrahydrodipicolinate + H2O (R10147, EC 4.3.3.7). Catalysed by 4-hydroxy-tetrahydrodipicolinate synthase: BCS7_04870, BCS7_05890, BCS7_17740, BCS7_21145.
L-2,4-Diaminobutanoate <=> 1,3-Diaminopropane. L-2,4-Diaminobutanoate <=> 1,3-Diaminopropane + CO2 (R07650, EC 4.1.1.86). Catalysed by L-2,4-diaminobutyrate decarboxylase: BCS7_10580.
3-Hydroxypimeloyl-CoA <=> 3-Oxopimeloyl-CoA. 3-Hydroxypimeloyl-CoA + NAD+ <=> 3-Oxopimeloyl-CoA + NADH + H+ (R05305, EC 1.1.1.35). Catalysed by 3-hydroxyacyl-CoA dehydrogenase / enoyl-CoA hydratase / 3-hydroxybutyryl-CoA epimerase: fadJ; 3-hydroxyacyl-CoA dehydrogenase / enoyl-CoA hydratase / 3-hydroxybutyryl-CoA epimerase / enoyl-CoA isomerase: fadB.
3-Oxopimeloyl-CoA <=> Glutaryl-CoA. 3-Oxopimeloyl-CoA + CoA <=> Glutaryl-CoA + Acetyl-CoA (R05586, EC 2.3.1.16). Catalysed by acetyl-CoA acyltransferase: fadA, BCS7_14400.
Ammonia <=> L-Glutamine. ATP + L-Glutamate + Ammonia <=> ADP + Orthophosphate + L-Glutamine (R00253, EC 6.3.1.2). Catalysed by glutamine synthetase: glnA (BCS7_21595).
Allantoate <=> (S)-Ureidoglycine. Allantoate + H2O <=> (S)-Ureidoglycine + Ammonia + CO2 (R02423, EC 3.5.3.9). Catalysed by allantoate deiminase: BCS7_16670.
3'-Phosphoadenylyl sulfate <=> Adenylyl sulfate. 3'-Phosphoadenylyl sulfate + H2O <=> Adenylyl sulfate + Orthophosphate (R00508, EC 3.1.3.7). Catalysed by 3'(2'), 5'-bisphosphate nucleotidase: BCS7_17250.
O-Succinyl-L-homoserine + Hydrogen sulfide <=> L-Homocysteine + Succinate (R01288, EC 2.5.1.48). Catalysed by cystathionine gamma-synthase: BCS7_20310.
Thiosulfate <=> Sulfite. Thiosulfate + Cyanide ion <=> Sulfite + Thiocyanate (R01931, EC 2.8.1.1). Catalysed by thiosulfate/3-mercaptopyruvate sulfurtransferase: sseA (BCS7_15310); thiosulfate sulfurtransferase: BCS7_19630.
Parapyruvate <=> Pyruvate. Parapyruvate <=> 2 Pyruvate (R00008, EC 4.1.3.17). Catalysed by 4-hydroxy-4-methyl-2-oxoglutarate aldolase: BCS7_04655.
D-Glucose 1-phosphate <=> UDP-glucose. UTP + D-Glucose 1-phosphate <=> Diphosphate + UDP-glucose (R00289, EC 2.7.7.9). Catalysed by UTP--glucose-1-phosphate uridylyltransferase: BCS7_06730, BCS7_10220.
UDP-glucose <=> UDP-glucuronate. UDP-glucose + H2O + 2 NAD+ <=> UDP-glucuronate + 2 NADH + 2 H+ (R00286, EC 1.1.1.22). Catalysed by UDPglucose 6-dehydrogenase: BCS7_14900.
4-Carboxy-4-hydroxy-2-oxoadipate <=> Pyruvate + Oxaloacetate. 4-Carboxy-4-hydroxy-2-oxoadipate <=> Oxaloacetate + Pyruvate (R00350, EC 4.1.3.17). Catalysed by 4-hydroxy-4-methyl-2-oxoglutarate aldolase: BCS7_04655.
O-Phospho-L-serine <=> L-Serine. O-Phospho-L-serine + H2O <=> L-Serine + Orthophosphate (R00582, EC 3.1.3.3). Catalysed by phosphoserine phosphatase: serB (BCS7_02400).
(R)-Lactate <=> Pyruvate. (R)-Lactate + NAD+ <=> Pyruvate + NADH + H+ (R00704, EC 1.1.1.28). Catalysed by D-lactate dehydrogenase: BCS7_11640.
Ethanol <=> Acetaldehyde. Ethanol + NADP+ <=> Acetaldehyde + NADPH + H+ (R00746, EC 1.1.1.2). Catalysed by alcohol/geraniol dehydrogenase (NADP+): BCS7_15155; alcohol dehydrogenase (NADP+): BCS7_18635.
Ethanol <=> Acetaldehyde. Ethanol + NAD+ <=> Acetaldehyde + NADH + H+ (R00754, EC 1.1.1.1). Catalysed by S-(hydroxymethyl)glutathione dehydrogenase / alcohol dehydrogenase: BCS7_08340; acetaldehyde dehydrogenase / alcohol dehydrogenase: BCS7_10235; alcohol dehydrogenase, propanol-preferring: adhP (BCS7_15165), adhP (BCS7_16980).
D-Fructose 1-phosphate <=> Glycerone phosphate. D-Fructose 1-phosphate <=> Glycerone phosphate + D-Glyceraldehyde (R02568, EC 4.1.2.13). Catalysed by fructose-bisphosphate aldolase, class II: BCS7_18455.
D-Glucose 1-phosphate <=> alpha-D-Glucose. D-Glucose 1-phosphate + H2O <=> alpha-D-Glucose + Orthophosphate (R00947, EC 3.1.3.10). Catalysed by glucose-1-phosphatase: BCS7_21605.
alpha-D-Glucose <=> beta-D-Glucose (R01602, EC 5.1.3.3). Catalysed by aldose 1-epimerase: galM (BCS7_06505).
D-Glucose 1-phosphate <=> alpha-D-Glucose 6-phosphate (R00959, EC 5.4.2.2). Catalysed by phosphoglucomutase: BCS7_06245.
Butanal <=> Butanoyl-CoA. Butanal + CoA + NAD+ <=> Butanoyl-CoA + NADH + H+ (R01172, EC 1.2.1.10). Catalysed by acetaldehyde dehydrogenase / alcohol dehydrogenase: BCS7_10235.
myo-Inositol <=> 2,4,6/3,5-Pentahydroxycyclohexanone. myo-Inositol + NAD+ <=> 2,4,6/3,5-Pentahydroxycyclohexanone + NADH + H+ (R01183, EC 1.1.1.18). Catalysed by myo-inositol 2-dehydrogenase / D-chiro-inositol 1-dehydrogenase: BCS7_06805.
2,4,6/3,5-Pentahydroxycyclohexanone <=> 3D-3,5/4-Trihydroxycyclohexane-1,2-dione. 2,4,6/3,5-Pentahydroxycyclohexanone <=> 3D-3,5/4-Trihydroxycyclohexane-1,2-dione + H2O (R02782, EC 4.2.1.44). Catalysed by inosose dehydratase: BCS7_06835.
3D-3,5/4-Trihydroxycyclohexane-1,2-dione <=> 5-Deoxy-D-glucuronate. 3D-3,5/4-Trihydroxycyclohexane-1,2-dione + H2O <=> 5-Deoxy-D-glucuronate (R08603, EC 3.7.1.22). Catalysed by 3D-(3,5/4)-trihydroxycyclohexane-1,2-dione acylhydrolase (decyclizing): BCS7_06800.
5-Deoxy-D-glucuronate <=> 2-Deoxy-5-keto-D-gluconic acid (R08503, EC 5.3.1.30). Catalysed by 5-deoxy-glucuronate isomerase: BCS7_06840.
D-Glucuronate <=> D-Fructuronate (R01482, EC 5.3.1.12). Catalysed by glucuronate isomerase: BCS7_02700.
Pyridoxamine <=> Pyridoxal. Pyridoxamine + H2O + Oxygen <=> Pyridoxal + Ammonia + Hydrogen peroxide (R01710, EC 1.4.3.5). Catalysed by pyridoxamine 5'-phosphate oxidase: BCS7_11955.
Pyridoxine <=> Pyridoxal. Pyridoxine + Oxygen <=> Pyridoxal + Hydrogen peroxide (R01711, EC 1.4.3.5). Catalysed by pyridoxamine 5'-phosphate oxidase: BCS7_11955.
L-Homoserine <=> O-Phospho-L-homoserine. ATP + L-Homoserine <=> ADP + O-Phospho-L-homoserine (R01771, EC 2.7.1.39). Catalysed by homoserine kinase: BCS7_18355.
O-Phospho-L-homoserine <=> L-Threonine. O-Phospho-L-homoserine + H2O <=> L-Threonine + Orthophosphate (R01466, EC 4.2.3.1). Catalysed by threonine synthase: BCS7_18350.
L-Homoserine <=> L-Aspartate 4-semialdehyde. L-Homoserine + NAD+ <=> L-Aspartate 4-semialdehyde + NADH + H+ (R01773, EC 1.1.1.3). Catalysed by bifunctional aspartokinase / homoserine dehydrogenase 1: thrA; bifunctional aspartokinase / homoserine dehydrogenase 2: metL.
L-Homoserine <=> L-Aspartate 4-semialdehyde. L-Homoserine + NADP+ <=> L-Aspartate 4-semialdehyde + NADPH + H+ (R01775, EC 1.1.1.3). Catalysed by bifunctional aspartokinase / homoserine dehydrogenase 1: thrA; bifunctional aspartokinase / homoserine dehydrogenase 2: metL.
L-Homoserine <=> O-Succinyl-L-homoserine. Succinyl-CoA + L-Homoserine <=> CoA + O-Succinyl-L-homoserine (R01777, EC 2.3.1.46). Catalysed by homoserine O-acetyltransferase/O-succinyltransferase: BCS7_01985; homoserine O-succinyltransferase/O-acetyltransferase: BCS7_18830.
Pectin <=> Pectate. Pectin + n H2O <=> n Methanol + Pectate (R02362, EC 3.1.1.11). Catalysed by pectinesterase: BCS7_00330.
Pectate <=> Digalacturonate. Pectate + H2O <=> Digalacturonate + Pectate (R02360, EC 3.2.1.15). Catalysed by polygalacturonase: BCS7_05200.
Pectate <=> 4-(4-Deoxy-alpha-D-gluc-4-enuronosyl)-D-galacturonate. Pectate <=> 4-(4-Deoxy-alpha-D-gluc-4-enuronosyl)-D-galacturonate + Pectate (R02361, EC 4.2.2.2, 4.2.2.9). Catalysed by pectate lyase: BCS7_11020, BCS7_19260, BCS7_19265, BCS7_19270; pectate disaccharide-lyase: BCS7_09865; pectate disaccharide-lyase: BCS7_21380.
4-(4-Deoxy-alpha-D-gluc-4-enuronosyl)-D-galacturonate <=> 5-Dehydro-4-deoxy-D-glucuronate. 4-(4-Deoxy-alpha-D-gluc-4-enuronosyl)-D-galacturonate <=> 2 5-Dehydro-4-deoxy-D-glucuronate (R04382, EC 4.2.2.6). Catalysed by oligogalacturonide lyase: BCS7_09745.
L-Rhamnose <=> L-Rhamnulose (R02437, EC 5.3.1.14). Catalysed by L-rhamnose isomerase: BCS7_02260.
L-Rhamnulose <=> L-Rhamnulose 1-phosphate. ATP + L-Rhamnulose <=> ADP + L-Rhamnulose 1-phosphate (R03014, EC 2.7.1.5). Catalysed by rhamnulokinase: BCS7_02265.
L-Rhamnulose 1-phosphate <=> (S)-Lactaldehyde + Glycerone phosphate. L-Rhamnulose 1-phosphate <=> Glycerone phosphate + (S)-Lactaldehyde (R02263, EC 4.1.2.19). Catalysed by rhamnulose-1-phosphate aldolase: BCS7_02255.
(S)-Lactaldehyde <=> (S)-Lactate. (S)-Lactaldehyde + NAD+ + H2O <=> (S)-Lactate + NADH + H+ (R01446, EC 1.2.1.22). Catalysed by lactaldehyde dehydrogenase / glycolaldehyde dehydrogenase: BCS7_00385.
D-Mannonate <=> D-Fructuronate. D-Mannonate + NAD+ <=> D-Fructuronate + NADH + H+ (R02454, EC 1.1.1.57). Catalysed by fructuronate reductase: BCS7_03515, BCS7_04120.
N-Succinyl-LL-2,6-diaminoheptanedioate <=> LL-2,6-Diaminoheptanedioate. N-Succinyl-LL-2,6-diaminoheptanedioate + H2O <=> Succinate + LL-2,6-Diaminoheptanedioate (R02734, EC 3.5.1.18). Catalysed by succinyl-diaminopimelate desuccinylase: BCS7_06000.
LL-2,6-Diaminoheptanedioate <=> meso-2,6-Diaminoheptanedioate (R02735, EC 5.1.1.7). Catalysed by diaminopimelate epimerase: dapF (BCS7_19865).
meso-2,6-Diaminoheptanedioate <=> L-Lysine. meso-2,6-Diaminoheptanedioate <=> L-Lysine + CO2 (R00451, EC 4.1.1.20). Catalysed by diaminopimelate decarboxylase: BCS7_17475, BCS7_19485.
Oxamate + Carbamoyl phosphate <=> Oxalureate. Carbamoyl phosphate + Oxamate <=> Orthophosphate + Oxalureate (R02937, EC 2.1.3.5). Catalysed by oxamate carbamoyltransferase: BCS7_16715.
D-Fructose <=> D-Fructose 1-phosphate. Protein N(pi)-phospho-L-histidine + D-Fructose <=> Protein histidine + D-Fructose 1-phosphate (R03232, EC 2.7.1.202). Catalysed by fructose PTS system EIIBC or EIIC component: BCS7_08275.
2-Carboxy-2,5-dihydro-5-oxofuran-2-acetate <=> 3-Carboxy-cis,cis-muconate (R03307, EC 5.5.1.2). Catalysed by 3-carboxy-cis,cis-muconate cycloisomerase: BCS7_07460.
D-Allose 6-phosphate <=> D-Allulose 6-phosphate (R09030, EC 5.3.1.6). Catalysed by ribose 5-phosphate isomerase B: BCS7_03805.
Geraniol <=> Geranial. Geraniol + NADP+ <=> Geranial + NADPH + H+ (R03581, EC 1.1.1.183). Catalysed by alcohol/geraniol dehydrogenase (NADP+): BCS7_15155.
7-Methyl-3-oxo-6-octenoyl-CoA <=> 5-Methylhex-4-enoyl-CoA + Acetyl-CoA. 7-Methyl-3-oxo-6-octenoyl-CoA + CoA <=> 5-Methylhex-4-enoyl-CoA + Acetyl-CoA (R08091, EC 2.3.1.16). Catalysed by acetyl-CoA acyltransferase: fadA, BCS7_14400.
(2E)-5-Methylhexa-2,4-dienoyl-CoA <=> 3-Hydroxy-5-methylhex-4-enoyl-CoA. (2E)-5-Methylhexa-2,4-dienoyl-CoA + H2O <=> 3-Hydroxy-5-methylhex-4-enoyl-CoA (R08093, EC 4.2.1.17). Catalysed by 3-hydroxyacyl-CoA dehydrogenase / enoyl-CoA hydratase / 3-hydroxybutyryl-CoA epimerase: fadJ; 3-hydroxyacyl-CoA dehydrogenase / enoyl-CoA hydratase / 3-hydroxybutyryl-CoA epimerase / enoyl-CoA isomerase: fadB.
3-Hydroxy-5-methylhex-4-enoyl-CoA <=> 5-Methyl-3-oxo-4-hexenoyl-CoA. 3-Hydroxy-5-methylhex-4-enoyl-CoA + NAD+ <=> 5-Methyl-3-oxo-4-hexenoyl-CoA + NADH + H+ (R08094, EC 1.1.1.35). Catalysed by 3-hydroxyacyl-CoA dehydrogenase / enoyl-CoA hydratase / 3-hydroxybutyryl-CoA epimerase: fadJ; 3-hydroxyacyl-CoA dehydrogenase / enoyl-CoA hydratase / 3-hydroxybutyryl-CoA epimerase / enoyl-CoA isomerase: fadB.
5-Methyl-3-oxo-4-hexenoyl-CoA <=> 3-Methylcrotonyl-CoA. 5-Methyl-3-oxo-4-hexenoyl-CoA + CoA <=> 3-Methylcrotonyl-CoA + Acetyl-CoA (R08095, EC 2.3.1.16). Catalysed by acetyl-CoA acyltransferase: fadA, BCS7_14400.
O-Phospho-L-serine <=> 3-Phosphonooxypyruvate. O-Phospho-L-serine + 2-Oxoglutarate <=> 3-Phosphonooxypyruvate + L-Glutamate (R04173, EC 2.6.1.52). Catalysed by phosphoserine aminotransferase: BCS7_08670.
2,3,4,5-Tetrahydrodipicolinate <=> (2S,4S)-4-Hydroxy-2,3,4,5-tetrahydrodipicolinate. 2,3,4,5-Tetrahydrodipicolinate + NAD+ + H2O <=> (2S,4S)-4-Hydroxy-2,3,4,5-tetrahydrodipicolinate + NADH + H+ (R04198, EC 1.17.1.8). Catalysed by 4-hydroxy-tetrahydrodipicolinate reductase: BCS7_18265.
2,3,4,5-Tetrahydrodipicolinate <=> (2S,4S)-4-Hydroxy-2,3,4,5-tetrahydrodipicolinate. 2,3,4,5-Tetrahydrodipicolinate + NADP+ + H2O <=> (2S,4S)-4-Hydroxy-2,3,4,5-tetrahydrodipicolinate + NADPH + H+ (R04199, EC 1.17.1.8). Catalysed by 4-hydroxy-tetrahydrodipicolinate reductase: BCS7_18265.
Protoanemonin <=> cis-Acetylacrylate. Protoanemonin + H2O <=> cis-Acetylacrylate (R05510, EC 3.1.1.45). Catalysed by carboxymethylenebutenolidase: BCS7_00720.
2,3,4,5-Tetrahydrodipicolinate <=> N-Succinyl-2-L-amino-6-oxoheptanedioate. Succinyl-CoA + 2,3,4,5-Tetrahydrodipicolinate + H2O <=> CoA + N-Succinyl-2-L-amino-6-oxoheptanedioate (R04365, EC 2.3.1.117). Catalysed by 2,3,4,5-tetrahydropyridine-2,6-dicarboxylate N-succinyltransferase: dapD (BCS7_04985).
N-Succinyl-LL-2,6-diaminoheptanedioate <=> N-Succinyl-2-L-amino-6-oxoheptanedioate. N-Succinyl-LL-2,6-diaminoheptanedioate + 2-Oxoglutarate <=> N-Succinyl-2-L-amino-6-oxoheptanedioate + L-Glutamate (R04475, EC 2.6.1.17). Catalysed by acetylornithine/N-succinyldiaminopimelate aminotransferase: argD (BCS7_19220).
cis-4-Carboxymethylenebut-2-en-4-olide <=> 2-Maleylacetate. cis-4-Carboxymethylenebut-2-en-4-olide + H2O <=> 2-Maleylacetate (R03893, EC 3.1.1.45). Catalysed by carboxymethylenebutenolidase: BCS7_00720.
Chloroacetic acid <=> Glycolate. Chloroacetic acid + H2O <=> Glycolate + Hydrochloric acid (R05287, EC 3.8.1.2). Catalysed by 2-haloacid dehalogenase: BCS7_18675.
trans-3-Chloro-2-propene-1-ol <=> trans-3-Chloroallyl aldehyde. trans-3-Chloro-2-propene-1-ol + NAD+ <=> trans-3-Chloroallyl aldehyde + NADH + H+ (R05233, EC 1.1.1.1). Catalysed by S-(hydroxymethyl)glutathione dehydrogenase / alcohol dehydrogenase: BCS7_08340; acetaldehyde dehydrogenase / alcohol dehydrogenase: BCS7_10235; alcohol dehydrogenase, propanol-preferring: adhP.
cis-3-Chloro-2-propene-1-ol <=> cis-3-Chloroallyl aldehyde. cis-3-Chloro-2-propene-1-ol + NAD+ <=> cis-3-Chloroallyl aldehyde + NADH + H+ (R05234, EC 1.1.1.1). Catalysed by S-(hydroxymethyl)glutathione dehydrogenase / alcohol dehydrogenase: BCS7_08340; acetaldehyde dehydrogenase / alcohol dehydrogenase: BCS7_10235; alcohol dehydrogenase, propanol-preferring: adhP.
Benzoylacetyl-CoA <=> Benzoyl-CoA. Benzoylacetyl-CoA + CoA <=> Benzoyl-CoA + Acetyl-CoA (R05506, EC 2.3.1.16). Catalysed by acetyl-CoA acyltransferase: fadA, BCS7_14400.
cis-2-Chloro-4-carboxymethylenebut-2-en-1,4-olide <=> 2-Chloromaleylacetate. cis-2-Chloro-4-carboxymethylenebut-2-en-1,4-olide + H2O <=> 2-Chloromaleylacetate (R05511, EC 3.1.1.45). Catalysed by carboxymethylenebutenolidase: BCS7_00720.
trans-4-Carboxymethylenebut-2-en-4-olide <=> 2-Maleylacetate. trans-4-Carboxymethylenebut-2-en-4-olide + H2O <=> 2-Maleylacetate (R06838, EC 3.1.1.45). Catalysed by carboxymethylenebutenolidase: BCS7_00720.
D-Mannonate <=> 2-Dehydro-3-deoxy-D-gluconate. D-Mannonate <=> 2-Dehydro-3-deoxy-D-gluconate + H2O (R05606, EC 4.2.1.8). Catalysed by mannonate dehydratase: BCS7_05190; mannonate dehydratase: BCS7_00745, BCS7_04105.
2,5-Dichloro-carboxymethylenebut-2-en-4-olide <=> 2,5-Dichloro-4-oxohex-2-enedioate. 2,5-Dichloro-carboxymethylenebut-2-en-4-olide + H2O <=> 2,5-Dichloro-4-oxohex-2-enedioate (R06835, EC 3.1.1.45). Catalysed by carboxymethylenebutenolidase: BCS7_00720.
1-Hydroxymethylnaphthalene <=> 1-Naphthaldehyde. 1-Hydroxymethylnaphthalene + NAD+ <=> 1-Naphthaldehyde + NADH + H+ (R06917, EC 1.1.1.1). Catalysed by S-(hydroxymethyl)glutathione dehydrogenase / alcohol dehydrogenase: BCS7_08340; acetaldehyde dehydrogenase / alcohol dehydrogenase: BCS7_10235; alcohol dehydrogenase, propanol-preferring: adhP.
(2-Naphthyl)methanol <=> 2-Naphthaldehyde. (2-Naphthyl)methanol + NAD+ <=> 2-Naphthaldehyde + NADH + H+ (R06927, EC 1.1.1.1). Catalysed by S-(hydroxymethyl)glutathione dehydrogenase / alcohol dehydrogenase: BCS7_08340; acetaldehyde dehydrogenase / alcohol dehydrogenase: BCS7_10235; alcohol dehydrogenase, propanol-preferring: adhP.
Trinitrotoluene <=> 4-Hydroxylamino-2,6-dinitrotoluene. Trinitrotoluene + 2 NADPH + 2 H+ <=> 4-Hydroxylamino-2,6-dinitrotoluene + 2 NADP+ + H2O (R08014, EC 1.-.-.-). Catalysed by N-ethylmaleimide reductase: BCS7_04450, BCS7_13650, BCS7_13660, BCS7_21210.
Trinitrotoluene <=> 4-Hydroxylamino-2,6-dinitrotoluene. Trinitrotoluene + 2 NADH + 2 H+ <=> 4-Hydroxylamino-2,6-dinitrotoluene + 2 NAD+ + H2O (R08017, EC 1.-.-.-). Catalysed by N-ethylmaleimide reductase: BCS7_04450, BCS7_13650, BCS7_13660, BCS7_21210.
Trinitrotoluene <=> 2-Hydroxylamino-4,6-dinitrotoluene. Trinitrotoluene + 2 NADH + 2 H+ <=> 2-Hydroxylamino-4,6-dinitrotoluene + 2 NAD+ + H2O (R08042, EC 1.-.-.-). Catalysed by N-ethylmaleimide reductase: BCS7_04450, BCS7_13650, BCS7_13660, BCS7_21210.
Nerol <=> cis-Citral. Nerol + NADP+ <=> cis-Citral + NADPH + H+ (R08083, EC 1.1.1.183). Catalysed by alcohol/geraniol dehydrogenase (NADP+): BCS7_15155.
5-Fluoromuconolactone <=> 2-Maleylacetate. 5-Fluoromuconolactone + H2O <=> 2-Maleylacetate + Hydrofluoric acid (R08120, EC 3.1.1.45). Catalysed by carboxymethylenebutenolidase: BCS7_00720.
4-Fluoromuconolactone <=> 2-Maleylacetate. 4-Fluoromuconolactone + H2O <=> 2-Maleylacetate + Hydrofluoric acid (R08121, EC 3.1.1.45). Catalysed by carboxymethylenebutenolidase: BCS7_00720.
2,3,5-Trichlorodienelactone <=> 2,3,5-Trichloromaleylacetate. 2,3,5-Trichlorodienelactone + H2O <=> 2,3,5-Trichloromaleylacetate (R09136, EC 3.1.1.45). Catalysed by carboxymethylenebutenolidase: BCS7_00720.
3-Chloro-2-methyldienelactone <=> 3-Chloro-2-methylmaleylacetate. 3-Chloro-2-methyldienelactone + H2O <=> 3-Chloro-2-methylmaleylacetate (R09220, EC 3.1.1.45). Catalysed by carboxymethylenebutenolidase: BCS7_00720.
2-Chloro-5-methyl-cis-dienelactone <=> 2-Chloro-5-methylmaleylacetate. 2-Chloro-5-methyl-cis-dienelactone + H2O <=> 2-Chloro-5-methylmaleylacetate (R09222, EC 3.1.1.45). Catalysed by carboxymethylenebutenolidase: BCS7_00720.
1D-chiro-Inositol <=> 1-Keto-D-chiro-inositol. 1D-chiro-Inositol + NAD+ <=> 1-Keto-D-chiro-inositol + NADH + H+ (R09951, EC 1.1.1.369). Catalysed by myo-inositol 2-dehydrogenase / D-chiro-inositol 1-dehydrogenase: BCS7_06805.
Methanesulfonic acid <=> Sulfite. Methanesulfonic acid + Reduced FMN + Oxygen <=> FMN + Sulfite + H2O + Formaldehyde (R10206, EC 1.14.14.34, 1.14.14.5). Catalysed by alkanesulfonate monooxygenase: BCS7_21100.
3,24-Dioxocholest-4-en-26-oyl-CoA <=> 3-Oxochol-4-en-24-oyl-CoA. 3,24-Dioxocholest-4-en-26-oyl-CoA + CoA <=> 3-Oxochol-4-en-24-oyl-CoA + Propanoyl-CoA (R13467, EC 2.3.1.16). Catalysed by acetyl-CoA acyltransferase: fadA, BCS7_14400.
3,22-Dioxochol-4-en-24-oyl-CoA <=> 3-Oxopregnene-20-carboxyl-CoA. 3,22-Dioxochol-4-en-24-oyl-CoA + CoA <=> 3-Oxopregnene-20-carboxyl-CoA + Acetyl-CoA (R13471, EC 2.3.1.16). Catalysed by acetyl-CoA acyltransferase: fadA, BCS7_14400.
3-[(3aS,4S,5R,7aS)-5-Hydroxy-7a-methyl-1-oxooctahydro-1H-inden-4-yl]-3-oxopropanoyl-CoA <=> (3aS,4S,5R,7aS)-5-Hydroxy-7a-methyl-1-oxooctahydro-1H-indene-4-carboxyl-CoA + Acetyl-CoA. 3-[(3aS,4S,5R,7aS)-5-Hydroxy-7a-methyl-1-oxooctahydro-1H-inden-4-yl]-3-oxopropanoyl-CoA + CoA <=> (3aS,4S,5R,7aS)-5-Hydroxy-7a-methyl-1-oxooctahydro-1H-indene-4-carboxyl-CoA + Acetyl-CoA (R13479, EC 2.3.1.16). Catalysed by acetyl-CoA acyltransferase: fadA, BCS7_14400.
9-Carboxy-6-methyl-3,7-dioxononanoyl-CoA <=> 7-Carboxy-4-methyl-5-oxoheptanoyl-CoA. 9-Carboxy-6-methyl-3,7-dioxononanoyl-CoA + CoA <=> 7-Carboxy-4-methyl-5-oxoheptanoyl-CoA + Acetyl-CoA (R13483, EC 2.3.1.16). Catalysed by acetyl-CoA acyltransferase: fadA, BCS7_14400.
Guanidine <=> Carboxyguanidine. ATP + Guanidine + HCO3- <=> ADP + Orthophosphate + Carboxyguanidine (R13626, EC 6.3.4.26). Catalysed by urea/guanidine carboxylase: BCS7_10990.

Other genes on the map:
BCS7_19540: 5-keto-4-deoxyuronate isomerase [K01815; EC 5.3.1.17]
BCS7_15335: 2Fe-2S ferredoxin [K04755]
BCS7_09880: pectin degradation protein [K26933; EC 4.2.99.25]

Name of this pathway: Microbial metabolism in diverse environments - Pectobacterium odoriferum
KEGG pathway pcv01120

Modules complete in this genome:
Pentose phosphate pathway (Pentose phosphate cycle) (M00004)
Pentose phosphate pathway, oxidative phase, glucose-6P => ribulose-5P (M00006)
Pentose phosphate pathway, non-oxidative phase, fructose-6P => ribose-5P (M00007)
Ascorbate degradation, ascorbate => D-xylulose-5P (M00550)
Assimilatory nitrate reduction, nitrate => ammonia (M00531)
Dissimilatory nitrate reduction, nitrate => ammonia (M00530)
Galacturonate degradation, bacteria, galacturonate => pyruvate + glyceraldehyde-3P (M00631)
Phosphate acetyltransferase-acetate kinase pathway, acetyl-CoA => acetate (M00579)
CAM (Crassulacean acid metabolism), dark (M00168)
